One subsystem of KBase model GCF_000442645.1, a genome-scale metabolic model of Corynebacterium maris DSM 45190: 21 reactions and 14 genes.
The model file names no subsystems; reactions are grouped by the subsystem or pathway that their identifiers have in BiGG, VMH, KEGG or MetaCyc, so a group may be only a fragment of its pathway.

reaction | equation | compartment | EC | gene rule | PMID
Uroporphyrinogen I carboxy-lyase | 4 H+ + UroporphyrinogenI ⇌ 4 CO2 + CoproporphyrinogenI | cytosol | 4.1.1.37 | B841_RS02170 | -
5-aminolevulinate hydro-lyase (adding 5-aminolevulinate and cyclizing; porphobilinogen-forming) | 2 5-Aminolevulinate → 2 H2O + H+ + Porphobilinogen | cytosol | 4.2.1.24 | B841_RS02155 | -
porphobilinogen:(4-[2-carboxyethyl]-3-[carboxymethyl]pyrrol-2-yl)methyltransferase (hydrolysing) | H2O + 4 Porphobilinogen → 4 NH3 + Hydroxymethylbilane | cytosol | 2.5.1.61, 4.3.1.8 | B841_RS02140 | -
Hydroxymethylbilane hydro-lyase(cyclizing) | Hydroxymethylbilane ⇌ H2O + UroporphyrinogenIII | cytosol | 4.2.1.75 | B841_RS02150 | -
Uroporphyrinogen-III carboxy-lyase | 4 H+ + UroporphyrinogenIII ⇌ 4 CO2 + CoproporphyrinogenIII | cytosol | 4.1.1.37 | B841_RS02170 | -
Coproporphyrinogen:oxygen oxidoreductase(decarboxylating) | O2 + 2 H+ + CoproporphyrinogenIII ⇌ 2 H2O + 2 CO2 + ProtoporphyrinogenIX | cytosol | 1.3.3.3 | B841_RS09880 | -
Protoporphyrinogen-IX:oxygen oxidoreductase | 3 O2 + 2 ProtoporphyrinogenIX ⇌ 6 H2O + 2 Protoporphyrin | cytosol | 1.3.3.4 | B841_RS04805 and B841_RS02175 | -
protoheme ferro-lyase (protoporphyrin-forming) | Protoporphyrin + Fe2+ ⇌ Heme + 2 H+ | cytosol | 4.99.1.1 | B841_RS07025 | -
protoheme IX farnesyltransferase | H2O + Heme + Farnesyldiphosphate ⇌ PPi + H+ + hemeO | cytosol | 2.5.1.- | B841_RS07135 | -
(S)-4-Amino-5-oxopentanoate 4,5-aminomutase | 5-Aminolevulinate ⇌ L-Glutamate1-semialdehyde | cytosol | 5.4.3.8 | B841_RS02185 | -
L-glutamate-semialdehyde: NADP+ oxidoreductase(L-glutamyl-tRNA(Glu)-forming) | NADPH + H+ + L-Glutamyl-tRNA-Glu ⇌ NADP + L-Glutamate1-semialdehyde + tRNA-Glu | cytosol | 1.2.1.70 | B841_RS02135 | -
L-Glutamate:tRNA(Glu) ligase (AMP-forming) | ATP + L-Glutamate + tRNA-Glu → PPi + AMP + H+ + L-Glutamyl-tRNA-Glu | cytosol | 6.1.1.17, 6.1.1.24 | B841_RS06145 | -
Fe(II):oxygen oxidoreductase | O2 + 4 H+ + 4 Fe2+ ⇌ 2 H2O + 4 fe3 | cytosol | 1.16.3.1 | B841_RS10560 | -
Nicotinate-nucleotide:dimethylbenzimidazole phospho-D-ribosyltransferase | Nicotinate ribonucleotide + Dimethylbenzimidazole ⇌ H+ + Niacin + alpha-Ribazole 5'-phosphate | cytosol | 2.4.2.21 | B841_RS09075 | -
alpha-ribazole 5-phosphate phosphatase | H2O + alpha-Ribazole 5'-phosphate → Phosphate + alpha-Ribazole | cytosol | 3.1.3.73 | - | -
Adenosylcobalamin 5'-phosphate synthase | alpha-Ribazole + Adenosylcobinamide-GDP → H+ + GMP + Calomide | cytosol | 2.7.8.26 | - | -
S-Adenosyl-L-methionine:uroporphyrin-III C-methyltransferase | NAD + Precorrin 2 → NADH + 2 H+ + Sirohydrochlorin | cytosol | 1.3.1.76 | - | -
S-Adenosyl-L-methionine:uroporphyrin-III C-methyltransferase | Sirohydrochlorin + Fe2+ → 2 H+ + Siroheme | cytosol | 4.99.1.4 | - | -
ATP:cobinamide Cobeta-adenosyltransferase | ATP + H+ + Cobinamide → Triphosphate + Adenosyl cobinamide | cytosol | 2.5.1.17 | - | -
rxn04413 | GTP + Adenosyl cobinamide → GDP + H+ + Adenosyl cobinamide phosphate | cytosol | 2.7.1.156 | - | -
Adenosyl cobinamide phosphate guanyltransferase | GTP + Adenosyl cobinamide phosphate → PPi + H+ + Adenosylcobinamide-GDP | cytosol | 2.7.7.62 | - | -

Genes: B841_RS02170, B841_RS02140, B841_RS02150, B841_RS06145, B841_RS02155, B841_RS02185, B841_RS07135, B841_RS09880, B841_RS04805, B841_RS02175, B841_RS10560, B841_RS09075, B841_RS02135, B841_RS07025

Subsystem: Porphyrin and chlorophyll metabolism